Inositol phosphate metabolism in Streptococcus agalactiae MRI Z1 204
Subsystem of AGORA2 Streptococcus agalactiae MRI Z1 204, a genome-scale metabolic model of Streptococcus agalactiae MRI Z1 204, version 2.01. It holds 6 reactions and 5 genes.

1. ATP:1D-Myo-Inositol-1, 3, 4, 6-Tetrakisphosphate 5-Phosphotransferase (HMR_6568), EC 2.7.1.140
   ATP + myo-inositol 1,3,4,6-tetrakisphosphate(8-) => ADP + H+ + myo-inositol 1,3,4,5,6-pentakisphosphate(10-)  (cytosol)
   Genes: WP_000604238.1 or SAG0117_RS0102215
   Rhea 12720; KEGG R03478

2. myo-Inositol-hexakisphosphate 6-phosphohydrolase (MINOHPPH)
   H2O + myo-inositol hexakisphosphate(12-) <=> myo-inositol 1,3,4,5,6-pentakisphosphate(10-) + phosphate  (cytosol)
   Genes: SAG0117_RS0105560

3. Myo-Inositol 1-Phosphatase (MI1PP), EC 3.1.3.25
   H2O + 1D-myo-inositol 1-phosphate(2-) => myo-inositol + phosphate  (cytosol)
   Genes: SAG0117_RS0103905
   Rhea 27673; KEGG R01185; MetaNetX MNXR101570

4. Myo-Inositol 3-Phosphatase (MI3PP), EC 3.1.3.25
   H2O + 1D-myo-inositol 3-phosphate(2-) => myo-inositol + phosphate  (cytosol)
   Genes: SAG0117_RS0103905
   Rhea 30742; KEGG R01187; MetaNetX MNXR101574

5. Myo-Inositol 4-Phosphatase (MI4PP), EC 3.1.3.25
   H2O + 1D-myo-inositol 4-phosphate(2-) => myo-inositol + phosphate  (cytosol)
   Genes: SAG0117_RS0103905
   Rhea 30738; KEGG R01186; MetaNetX MNXR101579

6. ATP:1-phosphatidyl-1D-myo-inositol-4-phosphate 5-phosphotransferase (PMIPPT)
   ATP + 1-phosphatidyl-1D-myo-inositol 4-phosphate(3-) <=> ADP + H+ + phosphatidylinositol 4,5-bisphosphate  (cytosol)
   Genes: WP_001127191.1

Genes: WP_000604238.1, SAG0117_RS0102215, SAG0117_RS0103905, SAG0117_RS0105560, WP_001127191.1